1965570.0 (lanl/friendlyNets): Methane metabolism
Organism: Anaeromassilibacillus sp. An172
4 reactions and 4 genes.
The model file names no subsystems; reactions are grouped by the subsystem or pathway that their identifiers have in BiGG, VMH, KEGG or MetaCyc, so a group may be only a fragment of its pathway.

reaction | equation | compartment | EC | gene rule | PMID
rxn04791_c0: S-(hydroxymethyl)glutathione synthase | Formaldehyde + GSH <=> S-(Hydroxymethyl)glutathione | cytosol | 4.4.1.22 | - | -
rxn00545_c0: ATP:D-fructose-6-phosphate 1-phosphotransferase | D-fructose-6-phosphate + ATP => D-fructose-1,6-bisphosphate + ADP + H+ | cytosol | 2.7.1.11 | WP_087376240.1 or WP_087376475.1 | -
rxn00549_c0: D-Fructose-1,6-bisphosphate 1-phosphohydrolase | H2O + D-fructose-1,6-bisphosphate => Phosphate + D-fructose-6-phosphate | cytosol | 3.1.3.11 | WP_087379372.1 | -
rxn00786_c0: D-fructose-1,6-bisphosphate D-glyceraldehyde-3-phosphate-lyase (glycerone-phosphate-forming) | D-fructose-1,6-bisphosphate <=> Glycerone-phosphate + Glyceraldehyde3-phosphate | cytosol | 4.1.2.13 | WP_087379885.1 | -

Genes: WP_087376240.1, WP_087376475.1, WP_087379372.1, WP_087379885.1